Organism: Bos taurus
Category: Metabolic
Propagated by homology from PW023674

Summary:
A triglyceride (TG, triacylglycerol, TAG, or triacylglyceride) is an ester derived from glycerol and three fatty acids. Triglycerides are the main constituents of body fat in humans and other animals, as well as vegetable fat. They are also present in the blood to enable the bidirectional transference of adipose fat and blood glucose from the liver, and are a major component of human skin oils. (Wikipedia) De novo biosynthesis of triglycerides is also known as the phosphatidic acid pathway, and it is mainly associated with the liver and adipose tissue. All membrane-localized enzymes are coloured dark green in the image. First, dihydroxyacetone phosphate (or glycerone phosphate) from glycolysis is used by the cytosolic enzyme glycerol-3-phosphate dehydrogenase [NAD(+)] to synthesize sn-glycerol 3-phosphate. Second, the mitochondrial outer membrane enzyme glycerol-3-phosphate acyltransferase esterifies an acyl-group to the sn-1 position of sn-glycerol 3-phosphate to form 1-acyl-sn-glycerol 3-phosphate (lysophosphatidic acid or LPA). The next three steps are localized to the endoplasmic reticulum membrane. The enzyme 1-acyl-sn-glycerol-3-phosphate acyltransferase converts LPA into phosphatidic acid (1,2-diacyl-sn-glycerol 3-phosphate) by esterifying an acyl-group to the sn-2 position of the glycerol backbone. Next, magnesium-dependent phosphatidate phosphatase catalyzes the conversion of phosphatidic acid into diacylglycerol. Last, the enzyme diacylglycerol O-acyltransferase synthesizes triacylglycerol from diacylglycerol and a fatty acyl-CoA.

Reactions among these elements:
1. Dihydroxyacetone phosphate + NADH => Glycerol 3-phosphate + NAD; catalysed by Glycerol-3-phosphate dehydrogenase [NAD(+)], cytoplasmic (GPD1)
2. Gondoyl-CoA + Glycerol 3-phosphate => Coenzyme A + LysoPA(20:1(11Z)/0:0); catalysed by Glycerol-3-phosphate acyltransferase (GNPAT)
3. LysoPA(20:1(11Z)/0:0) + Nervonoyl-CoA => Coenzyme A + PA(20:1(11Z)/24:1(15Z)); catalysed by 1-Acyl-sn-glycerol-3-phosphate acyltransferase (AGPAT1)
4. PA(20:1(11Z)/24:1(15Z)) + Water => DG(20:1(11Z)/24:1(15Z)/0:0) + Phosphate; catalysed by Phosphatidate phosphatase
5. DG(20:1(11Z)/24:1(15Z)/0:0) + Eicosatetraenoyl-CoA => TG(20:1(11Z)/24:1(15Z)/20:4(8Z,11Z,14Z,17Z)) + Coenzyme A; catalysed by Diacylglycerol O-acyltransferase

Proteins:
Glycerol-3-phosphate dehydrogenase [NAD(+)], cytoplasmic (GPD1, Q5EA88)

Metabolites:
Coenzyme A; DG(20:1(11Z)/24:1(15Z)/0:0); Dihydroxyacetone phosphate; Eicosatetraenoyl-CoA; Glycerol 3-phosphate; Gondoyl-CoA; Hydrogen Ion; LysoPA(20:1(11Z)/0:0); NAD; NADH; Nervonoyl-CoA; PA(20:1(11Z)/24:1(15Z)); Phosphate; TG(20:1(11Z)/24:1(15Z)/20:4(8Z,11Z,14Z,17Z)); Water

Pathway: De Novo Triacylglycerol Biosynthesis TG(20:1(11Z)/24:1(15Z)/20:4(8Z,11Z,14Z,17Z)) (PW157119)